AGORA2 Escherichia coli ONT H33 str C48 93: Bile acid metabolism
Organism: Escherichia coli ONT H33 str C48 93
3 reactions.

1. 7-alpha-hydroxysteroid dehydrogenase
   Cholate + Nicotinamide adenine dinucleotide <-> 3alpha,12alpha-Dihydroxy-7-oxo-5beta-cholanate + proton + Nicotinamide adenine dinucleotide - reduced  (cytosol)

2. 7-alpha hydroxysteroid dehydrogenase, NAD+ dependent, cholate specific, periplasmatic
   Cholate [periplasm] + Nicotinamide adenine dinucleotide [cytosol] <-> 3alpha,12alpha-Dihydroxy-7-oxo-5beta-cholanate [periplasm] + proton [cytosol] + Nicotinamide adenine dinucleotide - reduced [cytosol]

3. 7-alpha hydroxysteroid dehydrogenase, NAD+ dependent, chenodeoxycholate specific, periplasmatic
   chenodeoxycholate [periplasm] + Nicotinamide adenine dinucleotide [cytosol] <-> 7-Dehydrochenodeoxycholate [periplasm] + proton [cytosol] + Nicotinamide adenine dinucleotide - reduced [cytosol]